Oryza_sativa_SEED_model (dengxiao01/model_contorl): Cyanoamino acid metabolism
Organism: Oryza sativa
3 reactions and 3 genes.
The model file names no subsystems; reactions are grouped by the subsystem or pathway that their identifiers have in BiGG, VMH, KEGG or MetaCyc, so a group may be only a fragment of its pathway.

1. L asparagine hydro lyase 3 cyanoalanine forming m0, EC 4.2.1.65
   L-Asparagine <=> H2O + L-3-Cyanoalanine  (mitochondria_0)
   Genes: LOC_Os02g42350.1 or LOC_Os02g42330.1

2. 3-Cyano-L-alanine aminohydrolase, EC 3.5.5.4
   2 H2O + L-3-Cyanoalanine => NH3 + L-Aspartate  (mitochondria_0)
   Genes: LOC_Os02g42350.1 or LOC_Os02g42330.1

3. L-cysteine hydrogen-sulfide-lyase (adding HCN), EC 4.4.1.9
   L-Cysteine + HCN <=> H+ + H2S + L-3-Cyanoalanine  (mitochondria_0)
   Genes: LOC_Os04g08350.1